Enterobacter-Hormaechei (paromita98/RECONSTRUCTION-OF-GENOME-SCALE-METABOLIC-MODEL): 5'-deoxyadenosine degradation I
Organism: Enterobacter hormaechei
5 reactions and 3 genes.

reaction | equation | compartment | EC | gene rule | PMID
rxn01022_c0: S-methyl-5'-thioadenosine:phosphate S-methyl-5-thio-alpha-D-ribosyl-transferase | Phosphate + 5-Methylthioadenosine <=> Adenine + methylthioribose-1-phosphate | cytosol | 2.4.2.28 | NZ_CP035385_1_3541166_3540438 | -
rxn03057_c0: 5-Methylthio-5-deoxy-D-ribose-1-phosphate ketol-isomerase | methylthioribose-1-phosphate <=> methylthioribulose-1-phosphate | cytosol | 5.3.1.23 | NZ_CP035385_1_1227572_1228537 | -
rxn39250_c0: 5-deoxyadenosine phosphorylase | Phosphate + 5'-Deoxyadenosine => Adenine + 5-Deoxyribose-1-phosphate | cytosol | 2.4.2.28 | NZ_CP035385_1_3541166_3540438 | -
rxn39251_c0: S-methyl-5-thioribose-1-phosphate isomerase | 5-Deoxyribose-1-phosphate <=> 5-deoxy-D-ribulose-1-phosphate-c0 | cytosol | 5.3.1.23 | NZ_CP035385_1_1227572_1228537 | -
rxn39252_c0: 5-deoxyribulose-1-phosphate aldolase | 5-deoxy-D-ribulose-1-phosphate-c0 <=> Acetaldehyde + Glycerone-phosphate | cytosol | 4.1.2.62 | NZ_CP035385_1_1016499_1015864 | -

Genes: NZ_CP035385_1_3541166_3540438, NZ_CP035385_1_1227572_1228537, NZ_CP035385_1_1016499_1015864